One subsystem of SRR9205606.asm1 (Gibbons-Lab/2021_microbiome_course_data), a genome-scale metabolic model of an organism or community that the file does not name: 3 reactions and 3 genes.
The model file names no subsystems; reactions are grouped by the subsystem or pathway that their identifiers have in BiGG, VMH, KEGG or MetaCyc, so a group may be only a fragment of its pathway.

reaction | equation | compartment | EC | gene rule | PMID
Acetolactate synthase (step 2) | 2-(alpha-Hydroxyethyl)thiamine diphosphate + Pyruvate → (S)-2-Acetolactate + Thiamine diphosphate | cytosol | - | k141_135_51 or k141_4_104 | -
Ketol-acid reductoisomerase | (S)-2-Aceto-2-hydroxybutanoate → (R)-3-Hydroxy-3-methyl-2-oxopentanoate | cytosol | - | k141_4_107 | -
Ketol-acid reductoisomerase, (R)-2,3-Dihydroxy-3-methylpentanoate forming | (R)-3-Hydroxy-3-methyl-2-oxopentanoate + H+ + NADPH → (R)-2,3-Dihydroxy-3-methylpentanoate + NADP+ | cytosol | - | k141_4_107 | -

Genes: k141_135_51, k141_4_104, k141_4_107

Subsystem: Amino acid metabolism: Valine, Leucine and Isoleucine biosynthesis